# Amino Sugar and Nucleotide Sugar Metabolism I (PW685306)

Organism: Campylobacter jejuni subsp. jejuni NCTC 11168
Category: Metabolic
Propagated by homology from PW000886

## Description
The synthesis of amino sugars and nucleotide sugars starts with the phosphorylation of N-Acetylmuramic acid (MurNac) through its transport from the periplasmic space to the cytoplasm. Once in the cytoplasm, MurNac and water undergo a reversible reaction through a N-acetylmuramic acid 6-phosphate etherase, producing a D-lactic acid and N-Acetyl-D-Glucosamine 6-phosphate. This latter compound can also be introduced into the cytoplasm through a phosphorylating PTS permase in the inner membrane that allows for the transport of N-Acetyl-D-glucosamine from the periplasmic space. N-Acetyl-D-Glucosamine 6-phosphate can also be obtained from chitin dependent reactions. Chitin is hydrated through a bifunctional chitinase to produce chitobiose. This in turn gets hydrated by a beta-hexosaminidase to produce N-acetyl-D-glucosamine. The latter undergoes an atp dependent phosphorylation leading to the production of N-Acetyl-D-Glucosamine 6-phosphate. N-Acetyl-D-Glucosamine 6-phosphate is then be deacetylated in order to produce Glucosamine 6-phosphate through a N-acetylglucosamine-6-phosphate deacetylase. This compound can either be isomerized or deaminated into Beta-D-fructofuranose 6-phosphate through a glucosamine-fructose-6-phosphate aminotransferase and a glucosamine-6-phosphate deaminase respectively. Glucosamine 6-phosphate undergoes a reversible reaction to glucosamine 1 phosphate through a phosphoglucosamine mutase. This compound is then acetylated through a bifunctional protein glmU to produce a N-Acetyl glucosamine 1-phosphate. N-Acetyl glucosamine 1-phosphate enters the nucleotide sugar synthesis by reacting with UTP and hydrogen ion through a bifunctional protein glmU releasing pyrophosphate and a Uridine diphosphate-N-acetylglucosamine.This compound can either be isomerized into a UDP-N-acetyl-D-mannosamine or undergo a reaction with phosphoenolpyruvic acid through UDP-N-acetylglucosamine 1-carboxyvinyltransferase releasing a phosphate and a UDP-N-Acetyl-alpha-D-glucosamine-enolpyruvate. UDP-N-acetyl-D-mannosamine undergoes a NAD dependent dehydrogenation through a UDP-N-acetyl-D-mannosamine dehydrogenase, releasing NADH, a hydrogen ion and a UDP-N-Acetyl-alpha-D-mannosaminuronate, This compound is then used in the production of enterobacterial common antigens. UDP-N-Acetyl-alpha-D-glucosamine-enolpyruvate is reduced through a NADPH dependent UDP-N-acetylenolpyruvoylglucosamine reductase, releasing a NADP and a UDP-N-acetyl-alpha-D-muramate. The latter is also involved in the D-glutamine and D-glutamate metabolism.